Rectum.out.p_ctg.gfa.seq.fa.len.circular.fa.122 (ParkinsonLab/ChickenGIT_modeling): 3-methylbutanol biosynthesis (engineered)
Organism: an organism or community that the file does not name
17 reactions and 2 genes.

1. Ethanol:NAD+ oxidoreductase, EC 1.1.1.1
   NAD + Ethanol <=> H+ + NADH + Acetaldehyde  (cytosol)
   Genes: Rectum_out_p_ctg_gfa_seq_fa_len_circular_203607_206210
   KEGG R00754; MetaNetX MNXR95725

2. Glycerol:NAD+ oxidoreductase, EC 1.1.1.1
   NAD + Glycerol <=> H+ + NADH + D-Glyceraldehyde  (cytosol)
   Genes: Rectum_out_p_ctg_gfa_seq_fa_len_circular_203607_206210
   KEGG R01036; MetaNetX MNXR95709

3. Retinol:NAD+ oxidoreductase, EC 1.1.1.1
   NAD + Retinol <=> H+ + NADH + Retinal  (cytosol)
   Genes: Rectum_out_p_ctg_gfa_seq_fa_len_circular_203607_206210
   KEGG R02124; MetaNetX MNXR103439

4. Propane-1,3-diol:NAD+ 1-oxidoreductase, EC 1.1.1.1
   H+ + NADH + Propanal <=> NAD + Optal  (cytosol)
   Genes: Rectum_out_p_ctg_gfa_seq_fa_len_circular_1017772_1016630 or Rectum_out_p_ctg_gfa_seq_fa_len_circular_203607_206210
   KEGG R02377; MetaNetX MNXR95727

5. Phenylethylalcohol:NAD+ oxidoreductase, EC 1.1.1.1
   NAD + 2-phenylethanol <=> H+ + NADH + alpha-Tolualdehyde  (cytosol)
   Genes: Rectum_out_p_ctg_gfa_seq_fa_len_circular_203607_206210
   KEGG R02611; MetaNetX MNXR95722

6. 4-Hydroxyphenylethanol:NAD+ oxidoreductase, EC 1.1.1.1
   NAD + Tyrosol <=> H+ + NADH + 4-Hydroxyphenylacetaldehyde  (cytosol)
   Genes: Rectum_out_p_ctg_gfa_seq_fa_len_circular_203607_206210
   KEGG R04304; MetaNetX MNXR108795

7. rxn03282, EC 1.1.1.1
   NAD + 5beta-Cholestane-3alpha,7alpha,26-triol <=> H+ + NADH + 3alpha,7alpha-Dihydroxy-5beta-cholestan-26-al  (cytosol)
   Genes: Rectum_out_p_ctg_gfa_seq_fa_len_circular_203607_206210
   KEGG R04805; MetaNetX MNXR109129

8. 3,4-Dihydroxyphenylethyleneglycol:NAD+ oxidoreductase, EC 1.1.1.1
   NAD + 3,4-Dihydroxyphenylethyleneglycol <=> H+ + NADH + 3,4-Dihydroxymandelaldehyde  (cytosol)
   Genes: Rectum_out_p_ctg_gfa_seq_fa_len_circular_203607_206210
   KEGG R04880; MetaNetX MNXR94833

9. 3-Methylbutanol:NAD(P) oxidoreductase, EC 1.1.1.1
   NAD + Isoamyl alcohol <=> H+ + NADH + 3-Methylbutanal  (cytosol)
   Genes: Rectum_out_p_ctg_gfa_seq_fa_len_circular_203607_206210
   MetaNetX MNXR95720

10. 1-hydroxymethylnaphthalene:NAD+ oxidoreductase, EC 1.1.1.1
   NAD + 1-Naphthalenemethanol <=> H+ + NADH + 1-Naphthaldehyde  (cytosol)
   Genes: Rectum_out_p_ctg_gfa_seq_fa_len_circular_203607_206210
   KEGG R06917; MetaNetX MNXR110642

11. (2-naphthyl)methanol:NAD+ oxidoreductase, EC 1.1.1.1
   NAD + (2-Naphthyl)methanol <=> H+ + NADH + 2-Naphthaldehyde  (cytosol)
   Genes: Rectum_out_p_ctg_gfa_seq_fa_len_circular_203607_206210
   KEGG R06927; MetaNetX MNXR110652

12. Trichloroethanol:NAD+ oxidoreductase, EC 1.1.1.1
   H+ + NADH + Chloral hydrate => H2O + NAD + Trichloroethanol  (cytosol)
   Genes: Rectum_out_p_ctg_gfa_seq_fa_len_circular_203607_206210
   KEGG R07105; MetaNetX MNXR110813

13. alcophosphamide:NAD+ oxidoreductase, EC 1.1.1.1
   H+ + NADH + Aldophosphamide <=> NAD + Alcophosphamide  (cytosol)
   Genes: Rectum_out_p_ctg_gfa_seq_fa_len_circular_203607_206210
   KEGG R08281; MetaNetX MNXR111836

14. 2-phenyl-1,3-propanediol monocarbamate:NAD+ oxidoreductase, EC 1.1.1.1
   NAD + 2-Phenyl-1,3-propanediol monocarbamate <=> H+ + NADH + 3-Carbamoyl-2-phenylpropionaldehyde  (cytosol)
   Genes: Rectum_out_p_ctg_gfa_seq_fa_len_circular_203607_206210
   KEGG R08306; MetaNetX MNXR111858

15. 4-hydroxy-5-phenyltetrahydro-1,3-oxazin-2-one:NAD+ oxidoreductase, EC 1.1.1.1
   NAD + 4-Hydroxy-5-phenyltetrahydro-1,3-oxazin-2-one <=> H+ + NADH + 5-Phenyl-1,3-oxazinane-2,4-dione  (cytosol)
   Genes: Rectum_out_p_ctg_gfa_seq_fa_len_circular_203607_206210
   KEGG R08310; MetaNetX MNXR111862

16. trans-3-Chloro-2-propene-1-ol:NAD+ oxidoreductase, EC 1.1.1.1
   NAD + trans-3-Chloro-2-propene-1-ol <=> H+ + NADH + 3-Chloroallyl aldehyde  (cytosol)
   Genes: Rectum_out_p_ctg_gfa_seq_fa_len_circular_203607_206210
   KEGG R05233; MetaNetX MNXR109409

17. cis-3-Chloro-2-propene-1-ol:NAD+ oxidoreductase, EC 1.1.1.1
   NAD + cis-3-Chloro-2-propene-1-ol <=> H+ + NADH + cis-3-Chloroallyl aldehyde  (cytosol)
   Genes: Rectum_out_p_ctg_gfa_seq_fa_len_circular_203607_206210
   KEGG R05234; MetaNetX MNXR109410

Genes: Rectum_out_p_ctg_gfa_seq_fa_len_circular_203607_206210, Rectum_out_p_ctg_gfa_seq_fa_len_circular_1017772_1016630